model_modified (SysBioChalmers/EnzymeConstrained_humanModels): Tryptophan metabolism
Organism: Homo sapiens
8 reactions and 16 genes.

- crotonyl-CoA + H2O => (S)-3-hydroxybutyryl-CoA in the mitochondria. HMR_3164 (EC 4.2.1.17), encoded by HADHA and EHHADH and ECHS1. PMID 1735445, 8012501, 8188243, 13295248.
- (S)-3-hydroxybutyryl-CoA + NAD+ => acetoacetyl-CoA + H+ + NADH in the mitochondria. HMR_3166 (EC 1.1.1.35, 1.1.1.211), encoded by HSD17B10 and HADHA and HADH. PMID 10231530, 10329704, 1651711, 1735445, 6773478, 7150615, 8188243, 8687463, 9553139.
- acetoacetyl-CoA + CoA <=> 2 acetyl-CoA in the mitochondria. HMR_3885 (EC 2.3.1.9), encoded by ACAT1. PMID 10064897, 10806397, 1121274, 11330060, 15733928, 1679347, 16927236, 17236799, 1735445, 1979337, 3194209, 6131897, 6378901, 7911016, 8241273, 3709573.
- 3-hydroxy-L-kynurenine + H+ => 3-hydroxykynurenamine + CO2 in the cytosol. HMR_8091 (EC 4.1.1.28), encoded by DDC.
- 3-hydroxykynurenamine + O2 => 4,8-dihydroxyquinoline + H+ + H2O2 + NH3 in the cytosol. HMR_8092 (EC 1.4.3.4), encoded by MAOB or MAOA.
- H2O + indole-3-acetaldehyde + NAD+ => 2 H+ + indoleacetate + NADH in the mitochondria. HMR_8563 (EC 1.2.1.4, 1.2.1.5), encoded by ALDH2 or ALDH1B1 or ALDH7A1.
- AKG + kynurenine => 4-(2-aminophenyl)-2,4-dioxobutanoate + glutamate in the cytosol. HMR_8564 (EC 2.6.1.7), encoded by AADAT or KYAT3 or KYAT1.
- H+ + melatonin + NADPH + O2 => 6-hydroxymelatonin + H2O + NADP+ in the cytosol. HMR_8566 (EC 1.14.14.1), encoded by CYP1B1.